Path2Models BMID000000140322: Toluene degradation
Organism: Salmonella enteritidis PT4 (strain P125109)
3 reactions and 2 genes.
The model assigns no subsystems; reactions are grouped by the KEGG pathway of their KEGG reaction, so a group may be only a fragment of its pathway. Arrows are two-way because the pipeline did not curate directions.

reaction | equation | compartment | EC | gene rule | PMID
dienelactone hydrolase | H2O + 3-Chloro-2-methyldienelactone <-> H(+) + 3-chloro-2-methyl-maleylacetate | intracellular | 3.1.1.45 | SEN3762 | -
dienelactone hydrolase | H2O + 2-chloro-5-methyl-dienelactone <-> H(+) + 2-chloro-5-methyl-maleylacetate | intracellular | 3.1.1.-, 3.1.1.45 | SEN3762 | -
Toluene,NADPH:oxogen oxidoreductase (3-hydroxylating) | H2O + 3-phenylphenol + NADP(+) <-> H(+) + dioxygen + NADPH + toluene | intracellular | 1.14.13.- | SEN0695 | -